# Cardiolipin Biosynthesis CL(i-14:0/i-14:0/a-17:0/18:2(9Z,11Z))[rac] (SMP0505158)

Organism: Mus musculus
Category: Metabolite Pathway / Metabolic

## Description
Cardiolipin (CL) is an important component of the inner mitochondrial membrane where it constitutes about 20% of the total lipid composition. It is essential for the optimal function of numerous enzymes that are involved in mitochondrial energy metabolism (Wikipedia). Cardiolipin biosynthesis occurs mainly in the mitochondria, but there also exists an alternative synthesis route for CDP-diacylglycerol that takes place in the endoplasmic reticulum. This second route may supplement this pathway. All membrane-localized enzymes are coloured dark green in the image. First, dihydroxyacetone phosphate (or glycerone phosphate) from glycolysis is used by the cytosolic enzyme glycerol-3-phosphate dehydrogenase [NAD(+)] to synthesize sn-glycerol 3-phosphate. Second, the mitochondrial outer membrane enzyme glycerol-3-phosphate acyltransferase esterifies an acyl-group to the sn-1 position of sn-glycerol 3-phosphate to form 1-acyl-sn-glycerol 3-phosphate (lysophosphatidic acid or LPA). Third, the enzyme 1-acyl-sn-glycerol-3-phosphate acyltransferase converts LPA into phosphatidic acid (PA or 1,2-diacyl-sn-glycerol 3-phosphate) by esterifying an acyl-group to the sn-2 position of the glycerol backbone. PA is then transferred to the inner mitochondrial membrane to continue cardiolipin synthesis. Fourth, magnesium-dependent phosphatidate cytidylyltransferase catalyzes the conversion of PA into CDP-diacylglycerol. Fifth, CDP-diacylglycerol--glycerol-3-phosphate 3-phosphatidyltransferase synthesizes phosphatidylglycerophosphate (PGP). Sixth, phosphatidylglycerophosphatase and protein-tyrosine phosphatase dephosphorylates PGP to form phosphatidylglycerol (PG). Last, cardiolipin synthase catalyzes the synthesis of cardiolipin by transferring a phosphatidyl group from a second CDP-diacylglycerol to PG. It requires a divalent metal cation cofactor.

## References
PMID 3027100, PMID 3755721, PMID 3015943, PMID 1721057, PMID 16682971, PMID 16141072